# Metabolic pathways - Poecilia latipinna (sailfin molly) (part 5 of 13)
KEGG pathway plai01100
Organism: Poecilia latipinna (sailfin molly) (Eukaryotes > Animals > Fishes > other Teleostei)
Projected from a reference pathway through KEGG orthologs, so not all of it need apply to this organism.

## C10-C20 isoprenoid biosynthesis, non-plant eukaryotes (module M00367, complete in this genome)
3. trans,trans-Farnesyl diphosphate + Isopentenyl diphosphate <=> Geranylgeranyl diphosphate. trans,trans-Farnesyl diphosphate + Isopentenyl diphosphate <=> Diphosphate + Geranylgeranyl diphosphate (R02061, EC 2.5.1.29). Catalysed by geranylgeranyl diphosphate synthase, type III: ggps1.

## Inositol phosphate metabolism, Ins(1,3,4)P3 => phytate (module M00132, complete in this genome)
1. 1D-myo-Inositol 1,3,4-trisphosphate <=> 1D-myo-Inositol 1,3,4,6-tetrakisphosphate. ATP + 1D-myo-Inositol 1,3,4-trisphosphate <=> ADP + 1D-myo-Inositol 1,3,4,6-tetrakisphosphate (R03429, EC 2.7.1.159). Catalysed by inositol-1,3,4-trisphosphate 5/6-kinase / inositol-tetrakisphosphate 1-kinase: itpk1b (106956954).
2. 1D-myo-Inositol 1,3,4,6-tetrakisphosphate <=> 1D-myo-Inositol 1,3,4,5,6-pentakisphosphate. ATP + 1D-myo-Inositol 1,3,4,6-tetrakisphosphate <=> ADP + 1D-myo-Inositol 1,3,4,5,6-pentakisphosphate (R03478, EC 2.7.1.140). Catalysed by inositol-polyphosphate multikinase: ipmkb (106963314).
3. 1D-myo-Inositol 1,3,4,5,6-pentakisphosphate <=> Phytic acid. Phytic acid + ADP <=> 1D-myo-Inositol 1,3,4,5,6-pentakisphosphate + ATP (R05202, EC 2.7.1.158). Catalysed by inositol-pentakisphosphate 2-kinase: ippk (106956018).

## Glycosaminoglycan biosynthesis, chondroitin sulfate backbone (module M00058, complete in this genome)
1. (Gal)2 (GlcA)1 (Xyl)1 (Ser)1 <=> (Gal)2 (GalNAc)1 (GlcA)1 (Xyl)1 (Ser)1. UDP-N-acetyl-D-galactosamine + G00157 <=> UDP + G00158 (R05929, EC 2.4.1.174). Catalysed by chondroitin sulfate N-acetylgalactosaminyltransferase 1/2: 106941788, 106944945, csgalnact2 (106951788).
2. (Gal)2 (GalNAc)1 (GlcA)1 (Xyl)1 (Ser)1 <=> (Gal)2 (GalNAc)1 (GlcA)2 (Xyl)1 (Ser)1. UDP-D-glucuronate + G00158 <=> UDP + G00159 (R05931, EC 2.4.1.226). Catalysed by chondroitin polymerizing factor: 106950302, chpfa (106959324); chondroitin polymerizing factor 2: 106943360; chondroitin sulfate synthase: chsy1 (106960773).
3. (Gal)2 (GalNAc)1 (GlcA)2 (Xyl)1 (Ser)1 <=> (Gal)2 (GalNAc)2 (GlcA)2 (Xyl)1 (Ser)1. UDP-N-acetyl-D-galactosamine + G00159 <=> UDP + G00160 (R05932, EC 2.4.1.175). Catalysed by chondroitin polymerizing factor: 106950302, chpfa; chondroitin sulfate synthase: chsy1.

## Glycosaminoglycan biosynthesis, heparan sulfate backbone (module M00059, complete in this genome)
1. (Gal)2 (GlcA)1 (Xyl)1 (Ser)1 <=> (Gal)2 (GlcA)1 (GlcNAc)1 (Xyl)1 (Ser)1. UDP-N-acetyl-D-glucosamine + G00157 <=> UDP + G00162 (R05930, EC 2.4.1.223). Catalysed by alpha-1,4-N-acetylglucosaminyltransferase EXTL2: extl2 (106948958); alpha-1,4-N-acetylglucosaminyltransferase EXTL3: extl3 (106962939).
2. (Gal)2 (GlcA)1 (GlcNAc)1 (Xyl)1 (Ser)1 <=> (Gal)2 (GlcA)2 (GlcNAc)1 (Xyl)1 (Ser)1. UDP-D-glucuronate + G00162 <=> UDP + G00163 (R05935, EC 2.4.1.225). Catalysed by glucuronyl/N-acetylglucosaminyl transferase EXT1: 106951280, ext1 (106953583), ext1c (106961006), 106964918; glucuronyl/N-acetylglucosaminyl transferase EXT2: ext2 (106958190).
3. (Gal)2 (GlcA)2 (GlcNAc)1 (Xyl)1 (Ser)1 <=> (Gal)2 (GlcA)2 (GlcNAc)2 (Xyl)1 (Ser)1. UDP-N-acetyl-D-glucosamine + G00163 <=> UDP + G00164 (R05936, EC 2.4.1.224). Catalysed by alpha-1,4-N-acetylglucosaminyltransferase EXTL3: extl3.

## Creatine pathway (module M00047, complete in this genome)
1. L-Arginine <=> Guanidinoacetate. L-Arginine + Glycine <=> L-Ornithine + Guanidinoacetate (R00565, EC 2.1.4.1). Catalysed by glycine amidinotransferase: gatm (106952031).
2. Guanidinoacetate <=> Creatine. S-Adenosyl-L-methionine + Guanidinoacetate <=> S-Adenosyl-L-homocysteine + Creatine (R01883, EC 2.1.1.2). Catalysed by guanidinoacetate N-methyltransferase: gamt (106962614).
3. Creatine <=> Phosphocreatine. ATP + Creatine <=> ADP + Phosphocreatine (R01881, EC 2.7.3.2). Catalysed by creatine kinase: 106935673, ckba (106950232), 106956059, 106956818, 106961164; creatine kinase M-type: ckmb (106948022), ckma (106948201).
4. Phosphocreatine <=> Creatinine. Phosphocreatine <=> Creatinine + Orthophosphate (R07420). Non-enzymatic.

## Proline biosynthesis, glutamate => proline (module M00015, complete in this genome)
1. L-Glutamate <=> L-Glutamyl 5-phosphate. ATP + L-Glutamate <=> ADP + L-Glutamyl 5-phosphate (R00239, EC 2.7.2.11). Catalysed by delta-1-pyrroline-5-carboxylate synthetase: 106937801, 106949701.
2. L-Glutamyl 5-phosphate <=> L-Glutamate 5-semialdehyde. L-Glutamate 5-semialdehyde + Orthophosphate + NADP+ <=> L-Glutamyl 5-phosphate + NADPH + H+ (R03313, EC 1.2.1.41). Catalysed by delta-1-pyrroline-5-carboxylate synthetase: 106937801, 106949701.
3. L-Glutamate 5-semialdehyde <=> (S)-1-Pyrroline-5-carboxylate. L-Glutamate 5-semialdehyde <=> (S)-1-Pyrroline-5-carboxylate + H2O (R03314). Non-enzymatic.
4. (S)-1-Pyrroline-5-carboxylate <=> L-Proline. Reaction R01251 (pycr1b, pycr3, pycr1a), as in step 3 of module M00972.

## Acylglycerol degradation (module M00098, complete in this genome)
1. Triacylglycerol <=> 1,2-Diacyl-sn-glycerol. Triacylglycerol + H2O <=> 1,2-Diacyl-sn-glycerol + Fatty acid (R02250, EC 3.1.1.3). Catalysed by bile salt-stimulated lipase: cel.1 (106937651), 106937652; patatin-like phospholipase domain-containing protein 3: pnpla3 (106942134); patatin-like phospholipase domain-containing protein 2: 106938997, 106939005, pnpla2 (106942002), pnpla1 (106946660); hepatic triacylglycerol lipase: lipca (106958530); endothelial lipase: lipg (106962028).
2. 1,2-Diacyl-sn-glycerol <=> 1-Acylglycerol. 1,2-Diacyl-sn-glycerol + H2O <=> 1-Acylglycerol + Fatty acid (R02687, EC 3.1.1.3). Catalysed by bile salt-stimulated lipase: cel.1, 106937652; patatin-like phospholipase domain-containing protein 3: pnpla3; patatin-like phospholipase domain-containing protein 2: 106938997, 106939005, pnpla2, pnpla1; hepatic triacylglycerol lipase: lipca; endothelial lipase: lipg.
3. 1-Acylglycerol <=> Glycerol. 1-Acylglycerol + H2O <=> Glycerol + Fatty acid (R01351, EC 3.1.1.23). Catalysed by acylglycerol lipase: mgll (106947409); abhydrolase domain-containing protein 16A: abhd16a (106955634).

## Propanoyl-CoA metabolism, propanoyl-CoA => succinyl-CoA (module M00741, complete in this genome)
1. Propanoyl-CoA <=> (S)-Methylmalonyl-CoA. ATP + Propanoyl-CoA + HCO3- <=> ADP + Orthophosphate + (S)-Methylmalonyl-CoA (R01859, EC 6.4.1.3). Catalysed by propionyl-CoA carboxylase alpha subunit: pcca (106959554); propionyl-CoA carboxylase beta subunit: pccb (106947755).
2. (S)-Methylmalonyl-CoA <=> (R)-Methylmalonyl-CoA. (R)-Methylmalonyl-CoA <=> (S)-Methylmalonyl-CoA (R02765, EC 5.1.99.1). Catalysed by methylmalonyl-CoA/ethylmalonyl-CoA epimerase: mcee (106957884).
3. (R)-Methylmalonyl-CoA <=> Succinyl-CoA (R00833, EC 5.4.99.2). Catalysed by methylmalonyl-CoA mutase: mmut (106938018).

## UDP-Glc biosynthesis, Glc => UDP-Glc (module M00549, complete in this genome)
1. alpha-D-Glucose <=> alpha-D-Glucose 6-phosphate. Reaction R01786 (106934578, hk2, 106964127, 106965155, 106965156, gck), as in step 1 of module M00001.
2. alpha-D-Glucose 6-phosphate <=> D-Glucose 1-phosphate. D-Glucose 1-phosphate <=> alpha-D-Glucose 6-phosphate (R00959, EC 5.4.2.2). Catalysed by phosphoglucomutase: 106941839, pgm1 (106949730); phosphoglucomutase / phosphopentomutase: pgm2 (106947398).
3. D-Glucose 1-phosphate <=> UDP-glucose. UTP + D-Glucose 1-phosphate <=> Diphosphate + UDP-glucose (R00289, EC 2.7.7.9). Catalysed by UTP--glucose-1-phosphate uridylyltransferase: 106937061, ugp2b (106955471).

## Betaine biosynthesis, choline => betaine (module M00555, complete in this genome)
1. Choline <=> Betaine aldehyde. Choline + Acceptor <=> Betaine aldehyde + Reduced acceptor (R01025, EC 1.1.99.1). Catalysed by choline dehydrogenase: chdh (106939512).
2. Betaine aldehyde <=> Betaine. Betaine aldehyde + NAD+ + H2O <=> Betaine + NADH + 2 H+ (R02565, EC 1.2.1.8). Catalysed by aldehyde dehydrogenase family 7 member A1: aldh7a1. Alternatively: Betaine aldehyde + NADP+ + H2O <=> Betaine + NADPH + 2 H+ (R02566, EC 1.2.1.8). Catalysed by aldehyde dehydrogenase family 7 member A1: aldh7a1.

## Glycosphingolipid biosynthesis, ganglio series, LacCer => GT3 (module M00069, complete in this genome)
1. Lactosylceramide <=> GM3. CMP-N-acetylneuraminate + Lactosylceramide <=> CMP + GM3 (R05937, EC 2.4.3.9). Catalysed by lactosylceramide alpha-2,3-sialyltransferase (sialyltransferase 9): st3gal5 (106934612).
2. GM3 <=> GD3. CMP-N-acetylneuraminate + GM3 <=> CMP + GD3 (R05940, EC 2.4.3.8). Catalysed by alpha-N-acetylneuraminate alpha-2,8-sialyltransferase (sialyltransferase 8A): 106961373, st8sia1 (106961377).
3. GD3 <=> GT3. CMP-N-acetylneuraminate + GD3 <=> CMP + GT3 (R05947, EC 2.4.3.8). Catalysed by alpha-N-acetyl-neuraminate alpha-2,8-sialyltransferase (sialyltransferase 8E): st8sia5 (106963325); alpha-N-acetylneuraminate alpha-2,8-sialyltransferase (sialyltransferase 8A): 106961373, st8sia1.

## Phosphatidylcholine (PC) biosynthesis, choline => PC (module M00090, complete in this genome)
1. Choline <=> Choline phosphate. ATP + Choline <=> ADP + Choline phosphate (R01021, EC 2.7.1.32). Catalysed by choline/ethanolamine kinase: chka (106963407), chkb (106963684).
2. Choline phosphate <=> CDP-choline. CTP + Choline phosphate <=> Diphosphate + CDP-choline (R01890, EC 2.7.7.15). Catalysed by choline-phosphate cytidylyltransferase: pcyt1ba (106945844), pcyt1aa (106946948), 106952336.
3. CDP-choline <=> Phosphatidylcholine. CDP-choline + 1,2-Diacyl-sn-glycerol <=> CMP + Phosphatidylcholine (R01321, EC 2.7.8.2). Catalysed by diacylglycerol cholinephosphotransferase: chpt1 (106937966); choline/ethanolamine phosphotransferase: cept1b (106946061).

## Phosphatidylcholine (PC) biosynthesis, PE => PC (module M00091, complete in this genome)
1. Phosphatidylethanolamine <=> Phosphatidyl-N-methylethanolamine. S-Adenosyl-L-methionine + Phosphatidylethanolamine <=> S-Adenosyl-L-homocysteine + Phosphatidyl-N-methylethanolamine (R02056, EC 2.1.1.17). Catalysed by phosphatidylethanolamine/phosphatidyl-N-methylethanolamine N-methyltransferase: pemt (106948586).
2. Phosphatidyl-N-methylethanolamine <=> Phosphatidyl-N-dimethylethanolamine. S-Adenosyl-L-methionine + Phosphatidyl-N-methylethanolamine <=> S-Adenosyl-L-homocysteine + Phosphatidyl-N-dimethylethanolamine (R03424, EC 2.1.1.71). Catalysed by phosphatidylethanolamine/phosphatidyl-N-methylethanolamine N-methyltransferase: pemt.
3. Phosphatidyl-N-dimethylethanolamine <=> Phosphatidylcholine. S-Adenosyl-L-methionine + Phosphatidyl-N-dimethylethanolamine <=> S-Adenosyl-L-homocysteine + Phosphatidylcholine (R01320, EC 2.1.1.71). Catalysed by phosphatidylethanolamine/phosphatidyl-N-methylethanolamine N-methyltransferase: pemt.

## Phosphatidylethanolamine (PE) biosynthesis, ethanolamine => PE (module M00092, complete in this genome)
1. Ethanolamine <=> Ethanolamine phosphate. ATP + Ethanolamine <=> ADP + Ethanolamine phosphate (R01468, EC 2.7.1.82). Catalysed by ethanolamine kinase: etnk1 (106940283), etnk2 (106941765), 106950937; choline/ethanolamine kinase: chka, chkb.
2. Ethanolamine phosphate <=> CDP-ethanolamine. CTP + Ethanolamine phosphate <=> Diphosphate + CDP-ethanolamine (R02038, EC 2.7.7.14). Catalysed by ethanolamine-phosphate cytidylyltransferase: pcyt2 (106951277), 106962788.
3. CDP-ethanolamine <=> Phosphatidylethanolamine. CDP-ethanolamine + 1,2-Diacyl-sn-glycerol <=> CMP + Phosphatidylethanolamine (R02057, EC 2.7.8.1). Catalysed by ethanolaminephosphotransferase: selenoi (106935445); choline/ethanolamine phosphotransferase: cept1b.

## Glycogen biosynthesis, glucose-1P => glycogen/starch (module M00854, complete in this genome)
1. D-Glucose 1-phosphate <=> UDP-glucose. Reaction R00289 (106937061, ugp2b), as in step 3 of module M00549.
2. UDP-glucose <=> Amylose. UDP-glucose + Amylose <=> UDP + Amylose (R00292, EC 2.4.1.11). Catalysed by glycogen synthase: gys1 (106951620), gys2 (106963552); glycogenin: gyg2 (106938089), 106947766, gyg1b (106950250).
3. From the substrate of step 1: D-Glucose 1-phosphate <=> ADP-glucose. Reaction R00948. No gene is listed for this step.
4. ADP-glucose <=> Amylose. Reaction R02421. No gene is listed for this step.
5. Amylose <=> Starch (R02110, EC 2.4.1.18). Catalysed by 1,4-alpha-glucan branching enzyme: gbe1b (106945624).

## Lipoic acid biosynthesis, animals and bacteria, octanoyl-ACP => dihydrolipoyl-H => dihydrolipoyl-E2 (module M00883, complete in this genome)
1. Octanoyl-[acp] <=> [Glycine cleavage system H]-N6-octanoyl-L-lysine. Octanoyl-[acp] + Glycine cleavage system H <=> [Glycine cleavage system H]-N6-octanoyl-L-lysine + Acyl-carrier protein (R12428, EC 2.3.1.181). Catalysed by lipoyl(octanoyl) transferase 2: lipt2 (106951524).
2. [Glycine cleavage system H]-N6-octanoyl-L-lysine <=> Dihydrolipoylprotein. [Glycine cleavage system H]-N6-octanoyl-L-lysine + [Fe-S] cluster scaffold protein carrying a [4Fe-4S]2+ cluster + 2 S-Adenosyl-L-methionine + 2 Reduced [2Fe-2S] ferredoxin + 8 H+ <=> Dihydrolipoylprotein + [Fe-S] cluster scaffold protein + 2 Hydrogen sulfide + 4 Fe2+ + 2 L-Methionine + 2 5'-Deoxyadenosine + 2 Oxidized [2Fe-2S] ferredoxin (R12424, EC 2.8.1.8). Catalysed by lipoyl synthase: lias (106947387).
3. Dihydrolipoylprotein <=> Enzyme N6-(dihydrolipoyl)lysine. Dihydrolipoylprotein + Lipoyl-carrier protein E2 <=> Glycine cleavage system H + Enzyme N6-(dihydrolipoyl)lysine (R12432, EC 2.3.1.204). Catalysed by lipoyltransferase 1: lipt1 (106958937).

## Betaine metabolism, animals, betaine => glycine (module M00974, complete in this genome)
1. Betaine <=> N,N-Dimethylglycine. Betaine + L-Homocysteine <=> N,N-Dimethylglycine + L-Methionine (R02821, EC 2.1.1.5). Catalysed by betaine-homocysteine S-methyltransferase: 106937104, 106956825.
2. N,N-Dimethylglycine <=> Sarcosine. N,N-Dimethylglycine + Tetrahydrofolate + Electron-transferring flavoprotein <=> Sarcosine + 5,10-Methylenetetrahydrofolate + Reduced electron-transferring flavoprotein (R01565, EC 1.5.8.4). Catalysed by dimethylglycine dehydrogenase: dmgdh (106937103).
3. Sarcosine <=> Glycine. Sarcosine + Tetrahydrofolate + Electron-transferring flavoprotein <=> Glycine + 5,10-Methylenetetrahydrofolate + Reduced electron-transferring flavoprotein (R00611, EC 1.5.8.3). Catalysed by sarcosine dehydrogenase: sardh (106948297).

## GPI-anchor remodeling (module M00983, complete in this genome)
1. C22970 <=> C22971. C22970 + H2O <=> C22971 + Hexadecanoic acid (R13398, EC 3.-.-.-). Catalysed by GPI inositol-deacylase: pgap1 (106941058).
2. C22971 <=> C22963. C22971 + H2O <=> C22963 + Ethanolamine phosphate (R13399, EC 3.1.-.-). Catalysed by ethanolamine phosphate phosphodiesterase: mppe1 (106939287).
3. C22963 <=> C22964. C22963 + H2O <=> C22964 + Unsaturated fatty acid (R13394, EC 3.1.1.-). Catalysed by post-GPI attachment to proteins factor 3: pgap3 (106956124).
4. C22964 <=> C22965. Reaction R13396. No gene is listed for this step.

## GDP-Man biosynthesis, Man => GDP-Man (module M01015, complete in this genome)
1. D-Mannose <=> D-Mannose 6-phosphate. ATP + D-Mannose <=> ADP + D-Mannose 6-phosphate (R01326, EC 2.7.1.1). Catalysed by hexokinase: 106934578, hk2, 106964127, 106965155, 106965156.
2. D-Mannose 6-phosphate <=> D-Mannose 1-phosphate (R01818, EC 5.4.2.8). Catalysed by phosphomannomutase: pmm2 (106935606), pmm1 (106961594).
3. D-Mannose 1-phosphate <=> GDP-mannose. GTP + D-Mannose 1-phosphate <=> Diphosphate + GDP-mannose (R00885, EC 2.7.7.13). Catalysed by mannose-1-phosphate guanylyltransferase: gmppb (106950025), gmppaa (106962813).

## GABA biosynthesis, eukaryotes, putrescine => GABA (module M00135, complete in this genome)
1. Putrescine <=> N-Acetylputrescine. Reaction R01156. No gene is listed for this step.
2. N-Acetylputrescine <=> N4-Acetylaminobutanal. N-Acetylputrescine + H2O + Oxygen <=> N4-Acetylaminobutanal + Ammonia + Hydrogen peroxide (R04025, EC 1.4.3.4). Catalysed by monoamine oxidase: maoa (106946400), 106947407.
3. N4-Acetylaminobutanal <=> 4-Acetamidobutanoate. N4-Acetylaminobutanal + NAD+ + H2O <=> 4-Acetamidobutanoate + NADH + H+ (R05050, EC 1.2.1.3). Catalysed by aldehyde dehydrogenase (NAD+): 106935123, 106936651, aldh16a1 (106952989); aldehyde dehydrogenase family 9 member A1: aldh9a1a.1 (106936229), aldh9a1b (106954306); aldehyde dehydrogenase family 7 member A1: aldh7a1.
4. 4-Acetamidobutanoate <=> 4-Aminobutanoate. Reaction R01987. No gene is listed for this step.

## Lactosylceramide biosynthesis (module M00066, complete in this genome)
1. N-Acylsphingosine <=> Glucosylceramide. UDP-glucose + N-Acylsphingosine <=> UDP + Glucosylceramide (R01497, EC 2.4.1.80). Catalysed by ceramide glucosyltransferase: ugcg (106938062).
2. Glucosylceramide <=> Lactosylceramide. Glucosylceramide + UDP-alpha-D-galactose <=> Lactosylceramide + UDP (R03354, EC 2.4.1.274). Catalysed by beta-1,4-galactosyltransferase 5: b4galt5 (106949085).

## Glutathione biosynthesis, glutamate => glutathione (module M00118, complete in this genome)
1. L-Glutamate <=> gamma-L-Glutamyl-L-cysteine. ATP + L-Glutamate + L-Cysteine <=> ADP + Orthophosphate + gamma-L-Glutamyl-L-cysteine (R00894, EC 6.3.2.2). Catalysed by glutamate---cysteine ligase catalytic subunit: gclc (106964630); glutamate---cysteine ligase regulatory subunit: gclm (106948684).
2. gamma-L-Glutamyl-L-cysteine <=> Glutathione. ATP + gamma-L-Glutamyl-L-cysteine + Glycine <=> ADP + Orthophosphate + Glutathione (R00497, EC 6.3.2.3). Catalysed by glutathione synthase: gss (106947945).

## Cholecalciferol biosynthesis (module M00103, complete in this genome)
1. 7-Dehydrocholesterol <=> Vitamin D3. 7-Dehydrocholesterol + hn <=> Vitamin D3 (R03311). Non-enzymatic.
2. Vitamin D3 <=> Calcidiol. Calcidiol + [Oxidized NADPH---hemoprotein reductase] + H2O <=> Vitamin D3 + [Reduced NADPH---hemoprotein reductase] + Oxygen (R03611, EC 1.14.14.24). Catalysed by vitamin D 25-hydroxylase: cyp2r1 (106960642).
3. Calcidiol <=> Calcitriol. Calcidiol + 2 Reduced adrenal ferredoxin + 2 H+ + Oxygen <=> Calcitriol + Oxidized adrenal ferredoxin + H2O (R03610, EC 1.14.15.18). Catalysed by calcidiol 1-monooxygenase (25-hydroxyvitamin D3 1alpha-hydroxylase): cyp27b1 (106935833).

## Sphingosine degradation (module M00100, complete in this genome)
1. Sphingosine <=> Sphingosine 1-phosphate. Sphingosine + ATP <=> Sphingosine 1-phosphate + ADP (R01926, EC 2.7.1.91). Catalysed by sphingosine kinase: sphk1 (106939249), sphk1 (106950841), sphk2 (106953505), 106957058.
2. Sphingosine 1-phosphate <=> Ethanolamine phosphate. Sphingosine 1-phosphate <=> Ethanolamine phosphate + Hexadecenal (R06516, EC 4.1.2.27). Catalysed by sphinganine-1-phosphate aldolase: sgpl1 (106936321).

## Glycosphingolipid biosynthesis, lacto-series, LacCer => Lc4Cer (module M00070, complete in this genome)
1. Lactosylceramide <=> Lc3Cer. UDP-N-acetyl-D-glucosamine + Lactosylceramide <=> UDP + Lc3Cer (R05971, EC 2.4.1.206). Catalysed by beta-1,3-N-acetylglucosaminyltransferase 5: 106940453, b3gnt5 (106961899).
2. Lc3Cer <=> Lc4Cer. UDP-D-galactose + Lc3Cer <=> UDP + Lc4Cer (R06006, EC 2.4.1.86). Catalysed by beta-1,3-galactosyltransferase 1: b3galt1 (106939935), 106960076; beta-1,3-galactosyltransferase 2: 106936778, 106937336, b3galt2 (106941594), 106946251, 106946830, 106949350, 106949351, 106955054, 106955055.

## GDP-L-Fuc biosynthesis, GDP-Man => GDP-L-Fuc (module M01016, complete in this genome)
1. GDP-mannose <=> GDP-4-dehydro-6-deoxy-D-mannose. GDP-mannose <=> GDP-4-dehydro-6-deoxy-D-mannose + H2O (R00888, EC 4.2.1.47). Catalysed by GDPmannose 4,6-dehydratase: gmds (106952519).
2. GDP-4-dehydro-6-deoxy-D-mannose <=> GDP-L-fucose. GDP-L-fucose + NADP+ <=> GDP-4-dehydro-6-deoxy-D-mannose + NADPH + H+ (R05692, EC 1.1.1.271). Catalysed by GDP-L-fucose synthase: tsta3 (106952514).

## GDP-L-Fuc biosynthesis, L-Fuc => GDP-L-Fuc (module M01001, complete in this genome)
1. L-Fucose <=> L-Fucose 1-phosphate. ATP + L-Fucose <=> ADP + L-Fucose 1-phosphate (R03161, EC 2.7.1.52). Catalysed by fucokinase: fcsk (106955229).
2. L-Fucose 1-phosphate <=> GDP-L-fucose. GTP + L-Fucose 1-phosphate <=> Diphosphate + GDP-L-fucose (R01951, EC 2.7.7.30). Catalysed by fucose-1-phosphate guanylyltransferase: fpgt (106963637).

## Bile acid biosynthesis, cholesterol => cholate/chenodeoxycholate (module M00104, partly present)
1. Cholesterol <=> 7alpha-Hydroxycholesterol. Cholesterol + Oxygen + [Reduced NADPH---hemoprotein reductase] <=> 7alpha-Hydroxycholesterol + [Oxidized NADPH---hemoprotein reductase] + H2O (R01463, EC 1.14.14.23). Catalysed by cholesterol 7alpha-monooxygenase: cyp7a1 (106936901).
2. 7alpha-Hydroxycholesterol <=> 7alpha-Hydroxycholest-4-en-3-one. 7alpha-Hydroxycholesterol + NAD+ <=> 7alpha-Hydroxycholest-4-en-3-one + NADH + H+ (R04263, EC 1.1.1.181). Catalysed by cholest-5-ene-3beta,7alpha-diol 3beta-dehydrogenase: hsd3b7 (106961105).
3. 7alpha-Hydroxycholest-4-en-3-one <=> 4-Cholesten-7alpha,12alpha-diol-3-one. 7alpha-Hydroxycholest-4-en-3-one + [Reduced NADPH---hemoprotein reductase] + Oxygen <=> 4-Cholesten-7alpha,12alpha-diol-3-one + [Oxidized NADPH---hemoprotein reductase] + H2O (R04826, EC 1.14.14.139). Catalysed by sterol 12-alpha-hydroxylase: 106948855.
4. 4-Cholesten-7alpha,12alpha-diol-3-one <=> 7alpha,12alpha-Dihydroxy-5beta-cholestan-3-one. 7alpha,12alpha-Dihydroxy-5beta-cholestan-3-one + NADP+ <=> 4-Cholesten-7alpha,12alpha-diol-3-one + NADPH + H+ (R04823, EC 1.3.1.3). Catalysed by 3-oxo-5-beta-steroid 4-dehydrogenase: 106953618, 106960935.
5. 7alpha,12alpha-Dihydroxy-5beta-cholestan-3-one <=> 3alpha,7alpha,12alpha-Trihydroxy-5beta-cholestane. Reaction R04824 or R04825. No gene is listed for this step.
6. 3alpha,7alpha,12alpha-Trihydroxy-5beta-cholestane <=> 3alpha,7alpha,12alpha,26-Tetrahydroxy-5beta-cholestane. 3alpha,7alpha,12alpha-Trihydroxy-5beta-cholestane + Oxygen + 2 H+ + 2 Reduced adrenal ferredoxin <=> 3alpha,7alpha,12alpha,26-Tetrahydroxy-5beta-cholestane + H2O + 2 Oxidized adrenal ferredoxin (R04807, EC 1.14.15.15). Catalysed by cholestanetriol 26-monooxygenase: 106945401, 106945403, cyp27a2 (106949526), cyp27a3 (106956502).
7. 3alpha,7alpha,12alpha,26-Tetrahydroxy-5beta-cholestane <=> 3alpha,7alpha,12alpha-Trihydroxy-5beta-cholestan-26-al (R08759, EC 1.14.15.15). Catalysed by cholestanetriol 26-monooxygenase: 106945401, 106945403, cyp27a2, cyp27a3.
8. 3alpha,7alpha,12alpha-Trihydroxy-5beta-cholestan-26-al <=> 3alpha,7alpha,12alpha-Trihydroxy-5beta-cholestanoate. 3alpha,7alpha,12alpha-Trihydroxy-5beta-cholestan-26-al + Oxygen + 2 H+ + 2 Reduced adrenal ferredoxin <=> 3alpha,7alpha,12alpha-Trihydroxy-5beta-cholestanoate + H2O + 2 Oxidized adrenal ferredoxin (R08761, EC 1.14.15.15). Catalysed by cholestanetriol 26-monooxygenase: 106945401, 106945403, cyp27a2, cyp27a3.
9. 3alpha,7alpha,12alpha-Trihydroxy-5beta-cholestanoate <=> (25R)-3alpha,7alpha,12alpha-Trihydroxy-5beta-cholestan-26-oyl-CoA. Reaction R08733. No gene is listed for this step.
10. (25R)-3alpha,7alpha,12alpha-Trihydroxy-5beta-cholestan-26-oyl-CoA <=> (25S)-3alpha,7alpha,12alpha-Trihydroxy-5beta-cholestan-26-oyl-CoA (R08734, EC 5.1.99.4). Catalysed by alpha-methylacyl-CoA racemase: amacr (106935226).
11. (25S)-3alpha,7alpha,12alpha-Trihydroxy-5beta-cholestan-26-oyl-CoA <=> (24E)-3alpha,7alpha,12alpha-Trihydroxy-5beta-cholest-24-enoyl-CoA. Reaction R08735. No gene is listed for this step.
12. (24E)-3alpha,7alpha,12alpha-Trihydroxy-5beta-cholest-24-enoyl-CoA <=> (24R,25R)-3alpha,7alpha,12alpha,24-Tetrahydroxy-5beta-cholestanoyl-CoA. (24R,25R)-3alpha,7alpha,12alpha,24-Tetrahydroxy-5beta-cholestanoyl-CoA <=> (24E)-3alpha,7alpha,12alpha-Trihydroxy-5beta-cholest-24-enoyl-CoA + H2O (R04813, EC 4.2.1.107). Catalysed by (3R)-3-hydroxyacyl-CoA dehydrogenase / 3a,7a,12a-trihydroxy-5b-cholest-24-enoyl-CoA hydratase / enoyl-CoA hydratase 2: hsd17b4.
13. (24R,25R)-3alpha,7alpha,12alpha,24-Tetrahydroxy-5beta-cholestanoyl-CoA <=> 3alpha,7alpha,12alpha-Trihydroxy-5beta-24-oxocholestanoyl-CoA. (24R,25R)-3alpha,7alpha,12alpha,24-Tetrahydroxy-5beta-cholestanoyl-CoA + NAD+ <=> 3alpha,7alpha,12alpha-Trihydroxy-5beta-24-oxocholestanoyl-CoA + NADH + H+ (R04812, EC 1.1.1.-). Catalysed by (3R)-3-hydroxyacyl-CoA dehydrogenase / 3a,7a,12a-trihydroxy-5b-cholest-24-enoyl-CoA hydratase / enoyl-CoA hydratase 2: hsd17b4.
14. 3alpha,7alpha,12alpha-Trihydroxy-5beta-24-oxocholestanoyl-CoA <=> Choloyl-CoA. Propanoyl-CoA + Choloyl-CoA <=> CoA + 3alpha,7alpha,12alpha-Trihydroxy-5beta-24-oxocholestanoyl-CoA (R03719, EC 2.3.1.176). Catalysed by sterol carrier protein 2: scp2a.
15. Choloyl-CoA <=> Cholic acid. Choloyl-CoA + H2O <=> Cholic acid + CoA (R07296, EC 3.1.2.27). Catalysed by bile acid-CoA:amino acid N-acyltransferase: 106934498; acyl-CoA thioesterase 8: acot8 (106938527).
16. From the product of step 2: 7alpha-Hydroxycholest-4-en-3-one <=> 7alpha-Hydroxy-5beta-cholestan-3-one. 7alpha-Hydroxy-5beta-cholestan-3-one + NADP+ <=> 7alpha-Hydroxycholest-4-en-3-one + NADPH + H+ (R04817, EC 1.3.1.3). Catalysed by 3-oxo-5-beta-steroid 4-dehydrogenase: 106953618, 106960935.
17. 7alpha-Hydroxy-5beta-cholestan-3-one <=> 3alpha,7alpha-Dihydroxy-5beta-cholestane. Reaction R04818 or R04819. No gene is listed for this step.
18. 3alpha,7alpha-Dihydroxy-5beta-cholestane <=> 3alpha,7alpha,26-Trihydroxy-5beta-cholestane. 3alpha,7alpha-Dihydroxy-5beta-cholestane + Oxygen + 2 H+ + 2 Reduced adrenal ferredoxin <=> 3alpha,7alpha,26-Trihydroxy-5beta-cholestane + H2O + 2 Oxidized adrenal ferredoxin (R04806, EC 1.14.15.15). Catalysed by cholestanetriol 26-monooxygenase: 106945401, 106945403, cyp27a2, cyp27a3.
19. 3alpha,7alpha,26-Trihydroxy-5beta-cholestane <=> 3alpha,7alpha-Dihydroxy-5beta-cholestan-26-al (R08758, EC 1.14.15.15). Catalysed by cholestanetriol 26-monooxygenase: 106945401, 106945403, cyp27a2, cyp27a3.
20. 3alpha,7alpha-Dihydroxy-5beta-cholestan-26-al <=> 3alpha,7alpha-Dihydroxy-5beta-cholestanate. 3alpha,7alpha-Dihydroxy-5beta-cholestan-26-al + Oxygen + 2 H+ + 2 Reduced adrenal ferredoxin <=> 3alpha,7alpha-Dihydroxy-5beta-cholestanate + H2O + 2 Oxidized adrenal ferredoxin (R08760, EC 1.14.15.15). Catalysed by cholestanetriol 26-monooxygenase: 106945401, 106945403, cyp27a2, cyp27a3.
21. 3alpha,7alpha-Dihydroxy-5beta-cholestanate <=> (25R)-3alpha,7alpha-Dihydroxy-5beta-cholestanoyl-CoA. Reaction R08738. No gene is listed for this step.
22. (25R)-3alpha,7alpha-Dihydroxy-5beta-cholestanoyl-CoA <=> (25S)-3alpha,7alpha-Dihydroxy-5beta-cholestanoyl-CoA (R08739, EC 5.1.99.4). Catalysed by alpha-methylacyl-CoA racemase: amacr.
23. (25S)-3alpha,7alpha-Dihydroxy-5beta-cholestanoyl-CoA <=> (24E)-3alpha,7alpha-Dihydroxy-5beta-cholest-24-enoyl-CoA. Reaction R08740. No gene is listed for this step.
24. (24E)-3alpha,7alpha-Dihydroxy-5beta-cholest-24-enoyl-CoA <=> (24R,25R)-3alpha,7alpha,24-Trihydroxy-5beta-cholestanoyl-CoA. (24E)-3alpha,7alpha-Dihydroxy-5beta-cholest-24-enoyl-CoA + H2O <=> (24R,25R)-3alpha,7alpha,24-Trihydroxy-5beta-cholestanoyl-CoA (R04809, EC 4.2.1.107). Catalysed by (3R)-3-hydroxyacyl-CoA dehydrogenase / 3a,7a,12a-trihydroxy-5b-cholest-24-enoyl-CoA hydratase / enoyl-CoA hydratase 2: hsd17b4.
25. (24R,25R)-3alpha,7alpha,24-Trihydroxy-5beta-cholestanoyl-CoA <=> 3alpha,7alpha-Dihydroxy-5beta-24-oxocholestanoyl-CoA. (24R,25R)-3alpha,7alpha,24-Trihydroxy-5beta-cholestanoyl-CoA + NAD+ <=> 3alpha,7alpha-Dihydroxy-5beta-24-oxocholestanoyl-CoA + NADH + H+ (R04810, EC 1.1.1.-). Catalysed by (3R)-3-hydroxyacyl-CoA dehydrogenase / 3a,7a,12a-trihydroxy-5b-cholest-24-enoyl-CoA hydratase / enoyl-CoA hydratase 2: hsd17b4.
26. 3alpha,7alpha-Dihydroxy-5beta-24-oxocholestanoyl-CoA <=> Chenodeoxycholoyl-CoA. Propanoyl-CoA + Chenodeoxycholoyl-CoA <=> CoA + 3alpha,7alpha-Dihydroxy-5beta-24-oxocholestanoyl-CoA (R04811, EC 2.3.1.176). Catalysed by sterol carrier protein 2: scp2a.
27. Chenodeoxycholoyl-CoA <=> Chenodeoxycholate. Chenodeoxycholate + CoA <=> Chenodeoxycholoyl-CoA + H2O (R03974, EC 3.1.2.27). Catalysed by bile acid-CoA:amino acid N-acyltransferase: 106934498; acyl-CoA thioesterase 8: acot8.

## Photorespiration (module M00532, partly present)
1. D-Ribulose 1,5-bisphosphate <=> 2-Phosphoglycolate + 3-Phospho-D-glycerate. Reaction R03140. No gene is listed for this step.
2. 2-Phosphoglycolate <=> Glycolate. 2-Phosphoglycolate + H2O <=> Glycolate + Orthophosphate (R01334, EC 3.1.3.18). Catalysed by phosphoglycolate phosphatase: pgp (106939988).
3. Glycolate + Oxygen <=> Glyoxylate + Hydrogen peroxide (R00475, EC 1.1.3.15). Catalysed by (S)-2-hydroxy-acid oxidase: hao2 (106942094), hao1 (106952128).
4. Hydrogen peroxide => Oxygen. 2 Hydrogen peroxide <=> Oxygen + 2 H2O (R00009, EC 1.11.1.6). Catalysed by catalase: cat (106952206).
5. From the product of step 3: Glyoxylate + L-Glutamate <=> 2-Oxoglutarate + Glycine. Glycine + 2-Oxoglutarate <=> Glyoxylate + L-Glutamate (R00372, EC 2.6.1.44). Catalysed by alanine-glyoxylate transaminase / (R)-3-amino-2-methylpropionate-pyruvate transaminase: agxt2 (106952443); alanine-glyoxylate transaminase / serine-glyoxylate transaminase / serine-pyruvate transaminase: agxtb (106934637), agxta (106959721).
- Alternative to step 5: Glyoxylate <=> Glycine. L-Alanine + Glyoxylate <=> Pyruvate + Glycine (R00369, EC 2.6.1.44). Catalysed by alanine-glyoxylate transaminase / (R)-3-amino-2-methylpropionate-pyruvate transaminase: agxt2; alanine-glyoxylate transaminase / serine-glyoxylate transaminase / serine-pyruvate transaminase: agxtb, agxta.
6. Glycine <=> L-Serine. Reaction R00945 (106936335, shmt2, 106961604, shmt1), as in step 1 of module M00141.
7. L-Serine + Glyoxylate <=> Hydroxypyruvate + Glycine (R00588, EC 2.6.1.45). Catalysed by alanine-glyoxylate transaminase / serine-glyoxylate transaminase / serine-pyruvate transaminase: agxtb, agxta.
8. Hydroxypyruvate <=> D-Glycerate. D-Glycerate + NAD+ <=> Hydroxypyruvate + NADH + H+ (R01388, EC 1.1.1.81). Catalysed by glyoxylate/hydroxypyruvate reductase: grhpra (106946849), grhprb (106958647). Alternatively: D-Glycerate + NADP+ <=> Hydroxypyruvate + NADPH + H+ (R01392, EC 1.1.1.79, 1.1.1.81). Catalysed by glyoxylate/hydroxypyruvate reductase: grhpra, grhprb.
9. D-Glycerate <=> 3-Phospho-D-glycerate. Reaction R01514. No gene is listed for this step.
10. From the product of step 7: Glycine <=> Ammonia. Reaction R01221 (gldc, dld, amt, gcshb, 106954909), as in step 4 of module M00621.

## Tetrahydrofolate biosynthesis, GTP => THF (module M00126, partly present)
1. GTP <=> Formamidopyrimidine nucleoside triphosphate. Reaction R00428 (gch1, gch2), as in step 1 of module M00842.
2. Formamidopyrimidine nucleoside triphosphate <=> 2,5-Diaminopyrimidine nucleoside triphosphate. Reaction R05046 (gch1, gch2), as in step 2 of module M00842.
3. 2,5-Diaminopyrimidine nucleoside triphosphate <=> 2,5-Diamino-6-(5'-triphosphoryl-3',4'-trihydroxy-2'-oxopentyl)-amino-4-oxopyrimidine. Reaction R05048 (gch1, gch2), as in step 3 of module M00842.
4. 2,5-Diamino-6-(5'-triphosphoryl-3',4'-trihydroxy-2'-oxopentyl)-amino-4-oxopyrimidine <=> 7,8-Dihydroneopterin 3'-triphosphate. Reaction R04639 (gch1, gch2), as in step 4 of module M00842.
5. 7,8-Dihydroneopterin 3'-triphosphate <=> Dihydroneopterin phosphate. Reaction R04638. No gene is listed for this step.
6. Dihydroneopterin phosphate <=> 7,8-Dihydroneopterin. Reaction R04621. No gene is listed for this step.
- Alternative to steps 5-6: 7,8-Dihydroneopterin 3'-triphosphate <=> 7,8-Dihydroneopterin. 7,8-Dihydroneopterin 3'-triphosphate + 3 H2O <=> 7,8-Dihydroneopterin + 3 Orthophosphate (R04620, EC 3.1.3.1). Catalysed by alkaline phosphatase: alpi.2 (106948497), alpi.1 (106948512), alpl (106959823), alp3 (106961229).
7. 7,8-Dihydroneopterin <=> 6-(Hydroxymethyl)-7,8-dihydropterin. Reaction R03504. No gene is listed for this step.
8. 6-(Hydroxymethyl)-7,8-dihydropterin <=> 6-Hydroxymethyl-7,8-dihydropterin diphosphate. Reaction R03503. No gene is listed for this step.
9. From the product of step 7: 6-(Hydroxymethyl)-7,8-dihydropterin <=> Dihydropteroate. Reaction R03066. No gene is listed for this step.
10. From the product of step 8: 6-Hydroxymethyl-7,8-dihydropterin diphosphate <=> Dihydropteroate. Reaction R03067. No gene is listed for this step.
11. Dihydropteroate <=> Dihydrofolate. ATP + Dihydropteroate + L-Glutamate <=> ADP + Orthophosphate + Dihydrofolate (R02237, EC 6.3.2.17). Catalysed by folylpolyglutamate synthase: fpgs (106956736).
